One subsystem of KBase model GCF_000307105.1, a genome-scale metabolic model of Desulfobacula toluolica Tol2: 8 reactions and 16 genes.
The model file names no subsystems; reactions are grouped by the subsystem or pathway that their identifiers have in BiGG, VMH, KEGG or MetaCyc, so a group may be only a fragment of its pathway.

1. (3R)-3-Hydroxybutanoyl-CoA hydro-lyase, EC 4.2.1.55
   (R)-3-Hydroxybutanoyl-CoA <=> H2O + Crotonyl-CoA  (cytosol)
   Genes: TOL2_RS08895 and TOL2_RS09855

2. (R)-Glycerate:NAD+ oxidoreductase, EC 1.1.1.60
   NAD + Glycerate <=> NADH + H+ + Tartronate semialdehyde  (cytosol)
   Genes: TOL2_RS20565

3. (R)-Glycerate:NADP+ oxidoreductase, EC 1.1.1.60
   NADP + Glycerate <=> NADPH + H+ + Tartronate semialdehyde  (cytosol)
   Genes: TOL2_RS20565

4. hydrogen-peroxide:hydrogen-peroxide oxidoreductase, EC 1.11.1.21, 1.11.1.6
   2 H2O2 => 2 H2O + O2  (cytosol)
   Genes: TOL2_RS01300

5. Formate:NAD+ oxidoreductase, EC 1.17.1.9, 1.2.1.2
   NAD + Formate => NADH + CO2  (cytosol)
   Genes: (TOL2_RS15655 and TOL2_RS15660) or (TOL2_RS08410 and TOL2_RS22075 and TOL2_RS02190) or (TOL2_RS02050 and TOL2_RS22140 and TOL2_RS23570 and TOL2_RS04660)

6. 2-Phosphoglycolate phosphohydrolase, EC 3.1.3.18
   H2O + 2-Phosphoglycolate => Phosphate + Glycolate  (cytosol)
   Genes: TOL2_RS23575

7. Glycolate:oxygen 2-oxidoreductase, EC 1.1.3.15
   O2 + Glycolate => H2O2 + Glyoxalate  (cytosol)
   Genes: TOL2_RS20020 and TOL2_RS12295

8. glycolaldehyde:NAD+ oxidoreductase, EC 1.2.1.21
   H2O + NAD + Glycolaldehyde => NADH + 2 H+ + Glycolate  (cytosol)

Subsystem: Glyoxylate and dicarboxylate metabolism